SRR9219824.asm1 (Gibbons-Lab/2021_microbiome_course_data): Alternate Carbon Metabolism
Organism: an organism or community that the file does not name
97 reactions and 73 genes.
The model file names no subsystems; reactions are grouped by the subsystem or pathway that their identifiers have in BiGG, VMH, KEGG or MetaCyc, so a group may be only a fragment of its pathway.

- (S)-Propane-1,2-diol [extracellular space] <-> (S)-Propane-1,2-diol [cytosol]. S-Propane-1,2-diol facilitated transport, encoded by k141_32_36. MetaNetX MNXR94684.
- H+ + L-Lactaldehyde + Nicotinamide adenine dinucleotide - reduced <-> (S)-Propane-1,2-diol + Nicotinamide adenine dinucleotide in the cytosol. Lacaldehyde reductase (S-propane-1,2-diol forming) (EC 1.1.1.77), encoded by k141_20_382 or k141_20_50 or k141_20_58 or k141_43_83. Rhea 15933, 15934; KEGG R02258; MetaNetX MNXR95714.
- 2-dehydro-3-deoxy-D-arabinonate <-> Glycolaldehyde + Pyruvate in the cytosol. 2-dehydro-3-deoxy-D-arabinonate Aldolase, encoded by k141_22_80.
- 1,4-alpha-D-glucan -> Maltohexaose in the periplasm. Alpha-amylase (periplasm), encoded by k141_41_84. MetaNetX MNXR95153.
- Arbutin 6-phosphate + H2O -> D-Glucose 6-phosphate + Hydroquinone in the cytosol. Arbutin 6-phosphate glucohydrolase (EC 3.2.1.86), encoded by k141_11_6. MetaNetX MNXR95165.
- D-Glucose 1-phosphate <-> D-Glucose 6-phosphate in the cytosol. Phosphoglucomutase (EC 5.4.2.2, 5.4.2.5, 5.4.2.8), encoded by k141_22_98 or k141_40_11 or k141_43_127. KEGG R08639; MetaNetX MNXR102548.
- N-acetylmuramate 6-phosphate + H2O -> N-Acetyl-D-glucosamine 6-phosphate + D-Lactate in the cytosol. N-acetylmuramate 6-phosphate hydrolase (EC 4.2.1.126), no gene assigned. Rhea 26410, 26411; KEGG R08555; MetaNetX MNXR95273.
- N-Acetyl-D-glucosamine 6-phosphate + H2O -> Acetate + D-Glucosamine 6-phosphate in the cytosol. N-acetylglucosamine-6-phosphate deacetylase (EC 3.5.1.25), encoded by k141_12_27. Rhea 22936, 22937; KEGG R02059; MetaNetX MNXR95528.
- D-Glucosamine 6-phosphate + H2O -> D-Fructose 6-phosphate + Ammonium in the cytosol. Glucosamine-6-phosphate deaminase (EC 3.5.99.6), encoded by k141_12_28. KEGG R00765; MetaNetX MNXR99905.
- D-Fructose 6-phosphate + H2O -> D-Fructose + Phosphate in the cytosol. D-fructose 6-phosphate phosphatase, encoded by k141_26_21 or k141_27_114. MetaNetX MNXR99077.
- ATP + D-Fructose -> ADP + D-Fructose 6-phosphate + H+ in the cytosol. Hexokinase (D-fructose:ATP) (EC 2.7.1.1, 2.7.1.4), encoded by k141_12_30 or k141_12_34 or k141_32_30. KEGG R00867; MetaNetX MNXR100614.
- D-Mannose 6-phosphate <-> D-Fructose 6-phosphate in the cytosol. Mannose-6-phosphate isomerase (EC 5.3.1.8), encoded by k141_20_282 or k141_20_324. KEGG R01819; MetaNetX MNXR101382.
- Nicotinamide adenine dinucleotide + D-Sorbitol 6-phosphate <-> D-Fructose 6-phosphate + H+ + Nicotinamide adenine dinucleotide - reduced in the cytosol. Sorbitol-6-phosphate dehydrogenase (EC 1.1.1.140), no gene assigned. Rhea 19837, 19838; KEGG R05607; MetaNetX MNXR104285.
- D-Glucose <-> D-Fructose in the cytosol. Xylose isomerase (EC 5.3.1.5), encoded by k141_43_47. Rhea 28546, 28547; KEGG R00307; MetaNetX MNXR105254.
- N-Acetyl-D-mannosamine 6-phosphate <-> N-Acetyl-D-glucosamine 6-phosphate in the cytosol. N-acetylmannosamine 6-phosphate epimerase (EC 5.1.3.9), no gene assigned. Rhea 25257, 25258; KEGG R02087; MetaNetX MNXR95804.
- Adenosine + H2O -> Adenine + D-Ribose in the cytosol. Adenosine hydrolase (EC 3.2.2.1, 3.2.2.7, 3.2.2.8), encoded by k141_20_59. Rhea 18669, 18670; KEGG R01245; MetaNetX MNXR95459.
- ATP + D-Ribose -> ADP + H+ + Alpha-D-Ribose 5-phosphate in the cytosol. Ribokinase (EC 2.7.1.15), encoded by k141_32_30. MetaNetX MNXR103431.
- Alpha-D-Ribose 1-phosphate <-> Alpha-D-Ribose 5-phosphate in the cytosol. Phosphopentomutase (EC 5.4.2.2, 5.4.2.7), encoded by k141_22_98 or k141_43_127. MetaNetX MNXR103115.
- H2O + Alpha-D-Ribose 5-phosphate -> Phosphate + D-Ribose in the cytosol. Ribose 5-phosphate phosphatase, encoded by k141_26_21 or k141_27_114. MetaNetX MNXR103410.
- Methanol + Nicotinamide adenine dinucleotide <-> Formaldehyde + H+ + Nicotinamide adenine dinucleotide - reduced in the cytosol. Alcohol dehydrogenase (methanol) (EC 1.1.1.244), encoded by k141_20_382 or k141_20_50 or k141_43_83. Rhea 19401, 19402; KEGG R00605; MetaNetX MNXR95708.
- D-Glyceraldehyde + H+ + Nicotinamide adenine dinucleotide - reduced <-> Glycerol + Nicotinamide adenine dinucleotide in the cytosol. Alcohol dehydrogenase (glycerol) (EC 1.1.1.21, 1.1.1.72), encoded by k141_20_382 or k141_20_58 or k141_43_171 or k141_43_83. Rhea 30027, 30028; KEGG R01036; MetaNetX MNXR95709.
- Butanol + Nicotinamide adenine dinucleotide <-> Butanal + H+ + Nicotinamide adenine dinucleotide - reduced in the cytosol. Alcohol dehydrogenase (butanol) (EC 1.1.1.-), encoded by k141_43_171 or k141_43_83. Rhea 33199, 33200; KEGG R03544; MetaNetX MNXR95728.
- Butanal + H2O + Nicotinamide adenine dinucleotide -> Butyrate (n-C4:0) + 2 H+ + Nicotinamide adenine dinucleotide - reduced in the cytosol. Aldehyde dehydrogenase (butanal, NAD), no gene assigned. MetaNetX MNXR95755.
- H2O + Nicotinamide adenine dinucleotide + Phenylacetaldehyde <-> 2 H+ + Nicotinamide adenine dinucleotide - reduced + Phenylacetic acid in the cytosol. Aldehyde dehydrogenase (phenylacetaldehyde, NAD) (EC 1.2.1.39, 1.2.1.5), no gene assigned. Rhea 21392, 21393; KEGG R02536; MetaNetX MNXR95743.
- N-Acetyl-D-mannosamine + ATP -> N-Acetyl-D-mannosamine 6-phosphate + ADP + H+ in the cytosol. N-acetyl-D-mannosamine kinase (EC 2.7.1.60), encoded by k141_12_34 or k141_43_37 or k141_43_54. Rhea 25253, 25254; KEGG R02705; MetaNetX MNXR95805.
- L-Arabinose <-> L-Ribulose in the cytosol. L-arabinose isomerase (EC 5.3.1.4, 5.3.1.5), encoded by k141_32_97. MetaNetX MNXR95922.
- ATP + L-Ribulose -> ADP + H+ + L-Ribulose 5-phosphate in the cytosol. L-ribulokinase (L-ribulose) (EC 2.7.1.16), encoded by k141_32_95. Rhea 22072, 22073; KEGG R02439; MetaNetX MNXR103433.
- L-Ribulose 5-phosphate <-> D-Xylulose 5-phosphate in the cytosol. L-ribulose-phosphate 4-epimerase (EC 5.1.3.4), encoded by k141_27_74 or k141_32_96. Rhea 22368, 22369; KEGG R05850; MetaNetX MNXR103434.
- L-ascorbate-6-phosphate + H2O -> 3-keto-L-gulonate-6-phosphate + H+ in the cytosol. L-ascorbate 6-phosphate lactonase (EC 3.1.1.-), no gene assigned. Rhea 28803, 28804; KEGG R07677; MetaNetX MNXR138067.
- 3-keto-L-gulonate-6-phosphate + H+ -> CO2 + L-Xylulose 5-phosphate in the cytosol. 3-keto-L-gulonate 6-phosphate decarboxylase (EC 4.1.1.85), no gene assigned. Rhea 14353, 14354; KEGG R07125; MetaNetX MNXR100935.
- L-Xylulose 5-phosphate -> L-Ribulose 5-phosphate in the cytosol. L-xylulose 5-phosphate 3-epimerase (EC 5.-.-.-, 5.1.3.22), no gene assigned. Rhea 18497, 18498; KEGG R03244; MetaNetX MNXR105224.
- 6-Phospho-beta-D-glucosyl-(1,4)-D-glucose + H2O -> D-Glucose 6-phosphate + D-Glucose in the cytosol. 6-phospho-beta-glucosidase, encoded by k141_11_6. MetaNetX MNXR96242.
- Cyclic diguanosine monophosphate + H2O -> 5-Phosphoguanylyl(3->5)guanosine + H+ in the cytosol. 3,5-cyclic-nucleotide phosphodiesterase, encoded by k141_20_113 or k141_35_43 or k141_43_84. MetaNetX MNXR96524.
- Cytidine + H2O -> Cytosine + D-Ribose in the cytosol. Cytidine hydrolase (EC 3.2.2.3, 3.2.2.8), encoded by k141_20_59. Rhea 27958, 27959; KEGG R02137; MetaNetX MNXR97040.
- Diacetylchitobiose-6-phosphate + H2O -> N-Acetyl-D-glucosamine 6-phosphate + N-Acetyl-D-glucosamine in the cytosol. Diacetylchitobiose-6-phosphate hydrolase, no gene assigned. MetaNetX MNXR96671.
- 2-Dehydro-3-deoxy-D-gluconate + ATP -> 2-Dehydro-3-deoxy-D-gluconate 6-phosphate + ADP + H+ in the cytosol. 2-dehydro-3-deoxygluconokinase (EC 2.7.1.178, 2.7.1.45), encoded by k141_26_124. Rhea 14797, 14798; KEGG R01541; MetaNetX MNXR138209.
- Dihydroxyacetone + Phosphoenolpyruvate -> Dihydroxyacetone phosphate + Pyruvate in the cytosol. Dihydroxyacetone phosphotransferase (EC 2.7.1.121), encoded by k141_43_329. Rhea 18381, 18382; KEGG R01012; MetaNetX MNXR97364.
- L-Fuculose 1-phosphate <-> Dihydroxyacetone phosphate + L-Lactaldehyde in the cytosol. L-fuculose 1-phosphate aldolase (EC 4.1.2.17), encoded by k141_32_96. Rhea 12933, 12934; KEGG R02262; MetaNetX MNXR99470.
- Glycerol 3-phosphate + Nicotinamide adenine dinucleotide phosphate <-> Dihydroxyacetone phosphate + H+ + Nicotinamide adenine dinucleotide phosphate - reduced in the cytosol. Glycerol-3-phosphate dehydrogenase (NADP) (EC 1.1.1.94), encoded by k141_43_311. Rhea 11096, 11097; KEGG R00844; MetaNetX MNXR99877.
- H+ + L-Lactaldehyde + Nicotinamide adenine dinucleotide phosphate - reduced -> (S)-Propane-1,2-diol + Nicotinamide adenine dinucleotide phosphate in the cytosol. Lacaldehyde reductase (S-propane-1,2-diol forming), encoded by k141_20_382.
- 2,5-diketo-D-gluconate + H+ + Nicotinamide adenine dinucleotide phosphate - reduced -> 2-Dehydro-L-gulonate + Nicotinamide adenine dinucleotide phosphate in the cytosol. 2,5-diketo-D-gluconate reductase, encoded by k141_35_45 or k141_43_271. MetaNetX MNXR97489.
- 2-Dehydro-L-gulonate + H+ + Nicotinamide adenine dinucleotide - reduced -> D-Gluconate + Nicotinamide adenine dinucleotide in the cytosol. 2-Dehydro-L-gulonate reductase to gluconate (NADH), no gene assigned. MetaNetX MNXR94785.
- ATP + D-Gluconate -> 6-Phospho-D-gluconate + ADP + H+ in the cytosol. Gluconokinase (EC 2.7.1.12), encoded by k141_32_95 or k141_43_296. Rhea 19433, 19434; KEGG R01737; MetaNetX MNXR100390.
- 6-Phospho-D-gluconate + H2O -> D-Gluconate + Phosphate in the cytosol. Phosphogluconate phosphatase, encoded by k141_40_11.
- ATP + Deoxyribose -> 2-Deoxy-D-ribose 5-phosphate + ADP + H+ in the cytosol. Deoxyribokinase (EC 2.7.1.15), encoded by k141_32_30. KEGG R02750; MetaNetX MNXR97781.
- 2-Deoxy-D-ribose 5-phosphate -> Acetaldehyde + Glyceraldehyde 3-phosphate in the cytosol. Deoxyribose-phosphate aldolase (EC 4.1.2.4), no gene assigned. Rhea 12821, 12822; KEGG R01066; MetaNetX MNXR97787.
- D-Fructose 1-phosphate + H2O -> D-Fructose + Phosphate in the cytosol. D-fructose 1-phosphate phosphatase, encoded by k141_26_21 or k141_27_114.
- H2O + Sucrose 6-phosphate -> D-Fructose + D-Glucose 6-phosphate in the cytosol. Beta-fructofuranosidase (EC 3.2.1.26), encoded by k141_26_190. KEGG R03921; MetaNetX MNXR99590.
- Glycerol 2-phosphate + H2O -> Glycerol + Phosphate in the periplasm. Glycerol 2-phosphate phosphatase (periplasmic) (EC 3.1.3.19), encoded by k141_40_18. Rhea 13105, 13106; KEGG R01043; MetaNetX MNXR99852.
- H2O + Melibiose -> D-Galactose + D-Glucose in the cytosol. A-galactosidase (melibiose) (EC 3.2.1.22), encoded by k141_24_10 or k141_35_33 or k141_40_32. MetaNetX MNXR138470.
- ATP + D-Galactose <-> ADP + Alpha-D-Galactose 1-phosphate + H+ in the cytosol. Galactokinase (EC 2.7.1.6), encoded by k141_22_57. Rhea 13553, 13554; KEGG R01092; MetaNetX MNXR99985.
- Alpha-D-Galactose 1-phosphate + UDPglucose <-> D-Glucose 1-phosphate + UDPgalactose in the cytosol. UDPglucose--hexose-1-phosphate uridylyltransferase (EC 2.7.7.12), encoded by k141_22_56. Rhea 13989, 13990; KEGG R00955; MetaNetX MNXR143436.
- Maltopentaose + Phosphate <-> D-Glucose 1-phosphate + Maltotetraose in the cytosol. Maltodextrin phosphorylase (maltopentaose) (EC 2.4.1.1), encoded by k141_41_45. Rhea 29647, 29648; MetaNetX MNXR101632.
- Maltohexaose + Phosphate <-> D-Glucose 1-phosphate + Maltopentaose in the cytosol. Maltodextrin phosphorylase (maltohexaose) (EC 2.4.1.1), encoded by k141_41_45. Rhea 29683, 29684; MetaNetX MNXR101633.
- Maltoheptaose + Phosphate <-> D-Glucose 1-phosphate + Maltohexaose in the cytosol. Maltodextrin phosphorylase (maltoheptaose) (EC 2.4.1.1), encoded by k141_41_45. MetaNetX MNXR101634.
- Maltose + Maltohexaose -> D-Glucose + Maltoheptaose in the cytosol. Amylomaltase (maltohexaose) (EC 2.4.1.25), encoded by k141_40_33 or k141_43_180. MetaNetX MNXR95803.
- H2O + Maltoheptaose -> D-Glucose + Maltohexaose in the cytosol. Maltodextrin glucosidase (maltoheptaose) (EC 3.2.1.20), encoded by k141_24_5 or k141_35_33 or k141_40_32. MetaNetX MNXR101623.
- H2O + Maltohexaose -> D-Glucose + Maltopentaose in the cytosol. Maltodextrin glucosidase (maltohexaose) (EC 3.2.1.20), encoded by k141_24_5 or k141_35_33 or k141_40_32. MetaNetX MNXR101622.
- Maltose + Maltopentaose -> D-Glucose + Maltohexaose in the cytosol. Amylomaltase (maltopentaose) (EC 2.4.1.25), encoded by k141_40_33 or k141_43_180. MetaNetX MNXR95802.
- H2O + Maltopentaose -> D-Glucose + Maltotetraose in the cytosol. Maltodextrin glucosidase (maltopentaose) (EC 3.2.1.20, 3.2.1.74), encoded by k141_24_5 or k141_35_33 or k141_40_32. MetaNetX MNXR101621.
- Maltose + Maltotetraose -> D-Glucose + Maltopentaose in the cytosol. Amylomaltase (maltotetraose) (EC 2.4.1.25), encoded by k141_40_33 or k141_43_180. MetaNetX MNXR95801.
- H2O + Maltotetraose -> D-Glucose + Maltotriose in the cytosol. Maltodextrin glucosidase (maltotetraose), encoded by k141_24_5 or k141_35_33 or k141_40_32. MetaNetX MNXR101620.
- Maltose + Maltotriose -> D-Glucose + Maltotetraose in the cytosol. Amylomaltase (maltotriose) (EC 2.4.1.25), encoded by k141_40_33 or k141_43_180. MetaNetX MNXR95800.
- H2O + Maltotriose -> D-Glucose + Maltose in the cytosol. Maltodextrin glucosidase (maltotriose) (EC 3.2.1.20), encoded by k141_24_5 or k141_35_33 or k141_40_32. MetaNetX MNXR101619.
- Trehalose <-> Maltose in the cytosol. Maltose trehalose isomerase (EC 5.4.99.16), encoded by k141_24_5 or k141_40_40 or k141_41_84. Rhea 15145, 15146; KEGG R01557, R06218; MetaNetX MNXR101757.
- UDPglucose <-> UDPgalactose in the cytosol. UDPglucose 4-epimerase (EC 5.1.3.2), encoded by k141_32_12 or k141_43_95. Rhea 22168, 22169; KEGG R00291; MetaNetX MNXR143428.
- Galactitol 1-phosphate + Nicotinamide adenine dinucleotide <-> H+ + Nicotinamide adenine dinucleotide - reduced + D-Tagatose 6-phosphate in the cytosol. Galactitol-1-phosphate dehydrogenase (EC 1.1.1.251), encoded by k141_20_382. KEGG R05571; MetaNetX MNXR100275.
- (3S)-3-Hydroxyadipyl-CoA + Nicotinamide adenine dinucleotide <-> H+ + Nicotinamide adenine dinucleotide - reduced + 3-Oxoadipyl-CoA in the cytosol. 3-hydroxyadipyl-CoA dehydrogenase (NAD+) (EC 1.1.1.157, 1.1.1.35), encoded by k141_20_239. Rhea 34851, 34852; KEGG R06941; MetaNetX MNXR100555.
- Hydroxypyruvate <-> 2-Hydroxy-3-oxopropanoate in the cytosol. Hydroxypyruvate isomerase (EC 5.3.1.22), no gene assigned. Rhea 11952, 11953; KEGG R01394; MetaNetX MNXR100692.
- H+ + Hydroxypyruvate + Nicotinamide adenine dinucleotide - reduced -> (R)-Glycerate + Nicotinamide adenine dinucleotide in the cytosol. Hydroxypyruvate reductase (NADH) (EC 1.1.1.26, 1.1.1.29, 1.1.1.81), encoded by k141_26_140 or k141_26_145 or k141_43_183. Rhea 17905, 17906; KEGG R01388; MetaNetX MNXR100325.
- H+ + Hydroxypyruvate + Nicotinamide adenine dinucleotide phosphate - reduced -> (R)-Glycerate + Nicotinamide adenine dinucleotide phosphate in the cytosol. Hydroxypyruvate reductase (NADPH) (EC 1.1.1.79, 1.1.1.81), encoded by k141_26_140 or k141_43_183. Rhea 18657, 18658; KEGG R01392; MetaNetX MNXR100336.
- 5-Dehydro-D-gluconate + H+ + Nicotinamide adenine dinucleotide - reduced <-> L-Idonate + Nicotinamide adenine dinucleotide in the cytosol. L-idonate 5-dehydrogenase (EC 1.1.1.264, 1.1.1.366), no gene assigned. Rhea 21172, 21173; KEGG R05683; MetaNetX MNXR100801.
- H2O + Lactose -> D-Galactose + D-Glucose in the cytosol. B-galactosidase (EC 3.2.1.108, 3.2.1.23), encoded by k141_17_23 or k141_17_38 or k141_20_2 or k141_28_31 or k141_40_1. Rhea 10076, 10077; KEGG R01100, R06114; MetaNetX MNXR101000.
- H2O + Lactose -> D-Galactose + D-Glucose in the periplasm. B-galactosidase (EC 3.2.1.108, 3.2.1.23), encoded by k141_17_34. Rhea 10076, 10077; KEGG R01100, R06114; MetaNetX MNXR101000.
- D-Malate + Nicotinamide adenine dinucleotide -> CO2 + Nicotinamide adenine dinucleotide - reduced + Pyruvate in the cytosol. Malate decarboxylating oxidoreductase (decarboxylating) (EC 1.1.1.83), encoded by k141_22_48. Rhea 18365, 18366; KEGG R00215; MetaNetX MNXR101339.
- Flavin adenine dinucleotide oxidized + Isovaleryl-CoA <-> 3-Methylbut-2-enoyl-CoA + Flavin adenine dinucleotide reduced in the cytosol. 3-Methylbutanoyl-CoA:(acceptor) 2,3-oxidoreductase (EC 1.3.8.4, 1.3.8.7, 1.3.99.10), no gene assigned. Rhea 12276, 12277; KEGG R04095; MetaNetX MNXR95318.
- 2-Methylcitrate -> Cis-2-Methylaconitate + H2O in the cytosol. 2-methylcitrate dehydratase (EC 4.2.1.79), no gene assigned. Rhea 17725, 17726; KEGG R04424; MetaNetX MNXR101413.
- Cis-2-Methylaconitate + H2O <-> Methylisocitrate in the cytosol. 2-methylisocitrate dehydratase (EC 4.2.1.99), encoded by k141_26_82. Rhea 17941, 17942; KEGG R04425; MetaNetX MNXR101580.
- H+ + (S)-Methylmalonyl-CoA -> CO2 + Propanoyl-CoA in the cytosol. Methylmalonyl-CoA decarboxylase (EC 4.1.1.41, 4.1.1.9), encoded by k141_43_240. Rhea 21396, 21397; KEGG R00923; MetaNetX MNXR101656.
- Phosphate + Propanoyl-CoA -> Coenzyme A + Propanoyl phosphate in the cytosol. Phosphate acetyltransferase (EC 2.3.1.222, 2.3.1.8), encoded by k141_20_252. Rhea 28046, 28047; KEGG R00921; MetaNetX MNXR102416.
- ADP + Propanoyl phosphate <-> ATP + Propionate (n-C3:0) in the cytosol. Propionate kinase (EC 2.7.2.15), encoded by k141_20_253. MetaNetX MNXR95897.
- 2-Oxobutanoate + Coenzyme A -> Formate + Propanoyl-CoA in the cytosol. 2-Oxobutanoate formate lyase (EC 2.3.1.54), encoded by k141_26_17 or (k141_26_16 and k141_26_17). Rhea 28054, 28055; KEGG R06987; MetaNetX MNXR102135.
- Formyl-CoA(4-) + Oxalate <-> Formate + Oxalyl-CoA in the cytosol. Formyl-CoA Transferase (EC 2.8.3.16), encoded by k141_32_71. Rhea 16545, 16546; KEGG R07290; MetaNetX MNXR99616.
- H+ + Oxalyl-CoA -> CO2 + Formyl-CoA(4-) in the cytosol. Oxalyl-CoA decarboxylase (EC 4.1.1.8), encoded by k141_32_69. Rhea 19333, 19334; KEGG R01908; MetaNetX MNXR102239.
- 2-Phosphoglycolate + H2O -> Glycolate + Phosphate in the cytosol. Phosphoglycolate phosphatase (EC 3.1.3.18), encoded by k141_27_114 or k141_40_11. Rhea 14369, 14370; KEGG R01334; MetaNetX MNXR102543.
- D-Mannose 1-phosphate <-> D-Mannose 6-phosphate in the cytosol. Phosphomannomutase (EC 5.4.2.8), encoded by k141_20_282 or k141_22_98 or k141_43_127. Rhea 11140, 11141; KEGG R01818; MetaNetX MNXR101729.
- H2O + D-Mannose 6-phosphate -> D-Mannose + Phosphate in the cytosol. Mannose 6-phosphate phosphatase, encoded by k141_26_21. Rhea 28554, 28555; MetaNetX MNXR101671.
- ATP + D-Mannose -> ADP + H+ + D-Mannose 6-phosphate in the cytosol. Hexokinase (D-mannose:ATP) (EC 2.7.1.1, 2.7.1.7), encoded by k141_12_30. Rhea 11028, 11029; KEGG R01326; MetaNetX MNXR95795.
- H+ + D-Lactaldehyde + Nicotinamide adenine dinucleotide phosphate - reduced -> (R)-Propane-1,2-diol + Nicotinamide adenine dinucleotide phosphate in the cytosol. Propane-1,2-diol:NADP+ 1-oxidoreductase (EC 1.1.1), encoded by k141_20_382 or k141_35_45. MetaNetX MNXR103108.
- H2O + Alpha-D-Ribose 5-phosphate -> Phosphate + D-Ribose in the periplasm. Ribose 5-phosphate phosphatase, encoded by k141_40_18. MetaNetX MNXR103410.
- H2O + D-Ribulose 5-phosphate -> Phosphate + D-Ribulose in the cytosol. Ribulose-5-Phosphate Phosphatase, encoded by k141_27_114.
- H2O + Sucrose -> D-Fructose + D-Glucose in the cytosol. Sucrose hydrolyzing enzyme (EC 2.4.1.10, 2.4.1.4, 2.4.1.9, 3.2.1.10, 3.2.1.20, 3.2.1.26, 3.2.1.48), encoded by k141_24_5 or k141_26_190. KEGG R00801, R06087; MetaNetX MNXR104638.
- 2-Oxoglutarate + O2 + Taurine -> Aminoacetaldehyde + CO2 + H+ + Sulfite + Succinate in the cytosol. Taurine dioxygenase (EC 1.14.11.17), no gene assigned. Rhea 15909, 15910; KEGG R05320; MetaNetX MNXR104730.
- H2O + Alpha,alpha'-Trehalose 6-phosphate -> D-Glucose 6-phosphate + D-Glucose in the cytosol. Trehalose-6-phosphate hydrolase (EC 3.2.1.122, 3.2.1.93), encoded by k141_24_5. Rhea 23008, 23009; KEGG R00837, R06113; MetaNetX MNXR104925.
- H2O + Uridine -> D-Ribose + Uracil in the cytosol. Uridine hydrolase (EC 3.2.2.3), encoded by k141_20_59. Rhea 15577, 15578; KEGG R01080; MetaNetX MNXR105161.
- D-Xylose <-> D-Xylulose in the cytosol. Xylose isomerase (EC 5.3.1.5), encoded by k141_43_47. Rhea 22816, 22817; KEGG R01432; MetaNetX MNXR105253.
- ATP + D-Xylulose -> ADP + H+ + D-Xylulose 5-phosphate in the cytosol. Xylulokinase (EC 2.7.1.17), encoded by k141_32_95 or k141_43_38 or k141_43_55. Rhea 10964, 10965; KEGG R01639; MetaNetX MNXR105255.